KBase model GCF_000240185.1: Terpenoid backbone biosynthesis
Organism: Klebsiella pneumoniae subsp. pneumoniae HS11286
13 reactions and 10 genes.
The model file names no subsystems; reactions are grouped by the subsystem or pathway that their identifiers have in BiGG, VMH, KEGG or MetaCyc, so a group may be only a fragment of its pathway.

- NADPH + H+ + 1-Hydroxy-2-methyl-2-butenyl 4-diphosphate => H2O + NADP + DMAPP in the cytosol. dimethyallyl diphosphate:NADP+ oxidoreductase (EC 1.17.1.2), encoded by KPHS_07340.
- Isopentenyldiphosphate <=> DMAPP in the cytosol. Isopentenyl-diphosphate delta3-delta2-isomerase (EC 5.3.3.2), encoded by KPHS_43850.
- Isopentenyldiphosphate + DMAPP => PPi + H+ + Geranyldiphosphate in the cytosol. Dimethylallyl-diphosphate:isopentenyl-diphosphate (EC 2.5.1.1), encoded by KPHS_11130 and KPHS_47350 and KPHS_47360.
- Isopentenyldiphosphate + Geranyldiphosphate => PPi + H+ + Farnesyldiphosphate in the cytosol. Geranyl-diphosphate:isopentenyl-diphosphate geranyltrans-transferase (EC 2.5.1.10), encoded by KPHS_11130 and KPHS_47350 and KPHS_47360.
- Isopentenyldiphosphate + Farnesyldiphosphate => PPi + H+ + Geranylgeranyl diphosphate in the cytosol. trans,trans-Farnesyl-diphosphate:isopentenyl-diphosphate farnesyltranstransferase (EC 2.5.1.29), encoded by KPHS_47350 and KPHS_47360.
- 8 Isopentenyldiphosphate + Farnesyldiphosphate <=> 8 PPi + 8 H+ + Bactoprenyl diphosphate in the cytosol. Undecaprenyl diphosphate synthase (EC 2.5.1.31), encoded by KPHS_09210.
- NADP + 2-C-methyl-D-erythritol4-phosphate <=> NADPH + H+ + 1-deoxy-D-xylulose5-phosphate in the cytosol. 1-Deoxy-D-xylulose-5-phosphate isomeroreductase (EC 1.1.1.267), encoded by KPHS_09200.
- NADH + H+ + 1-Hydroxy-2-methyl-2-butenyl 4-diphosphate => H2O + NAD + DMAPP in the cytosol. 1-hydroxy-2-methyl-2-(E)-butenyl 4-diphosphate reductase (dmpp) (EC 1.17.1.2), encoded by KPHS_07340.
- NADH + H+ + 1-Hydroxy-2-methyl-2-butenyl 4-diphosphate => H2O + NAD + Isopentenyldiphosphate in the cytosol. isopentenyl-diphosphate:NAD+ oxidoreductase (EC 1.17.1.2), encoded by KPHS_07340.
- CTP + 2-C-methyl-D-erythritol4-phosphate <=> PPi + 4--cytidine5-diphospho-2-C-methyl-D-erythritol in the cytosol. CTP: 2-C-Methyl-D-erythritol 4-phosphate cytidylyltransferase (EC 2.7.7.60), encoded by KPHS_41840.
- ATP + 4--cytidine5-diphospho-2-C-methyl-D-erythritol <=> ADP + H+ + 2-phospho-4--cytidine5-diphospho-2-C-methyl-D-erythritol in the cytosol. ATP:4-(Cytidine 5'-diphospho)-2-C-methyl-D-erythritol 2-phosphotransferase (EC 2.7.1.148), encoded by KPHS_32360.
- 2-phospho-4--cytidine5-diphospho-2-C-methyl-D-erythritol <=> CMP + 2-C-methyl-D-erythritol2-4-cyclodiphosphate in the cytosol. 2-Phospho-4-(cytidine 5'-diphospho)-2-C-methyl-D-erythritol CMP-lyase (cyclizing) (EC 4.6.1.12), encoded by KPHS_41830.
- NADPH + H+ + 1-Hydroxy-2-methyl-2-butenyl 4-diphosphate => H2O + NADP + Isopentenyldiphosphate in the cytosol. isopentenyl-diphosphate:NAD(P)+ oxidoreductase (EC 1.17.1.2), encoded by KPHS_07340.